Transport in Saccharomyces cerevisiae (part 2 of 2)
Subsystem of Saccharomyces cerevisiae_ActSeekN-O-2881.031673918169 (SandraCastilloPriego/CarveFungi), a genome-scale metabolic model of Saccharomyces cerevisiae. It holds 451 reactions and 18 genes.
The model file names no subsystems; reactions are grouped by the subsystem or pathway that their identifiers have in BiGG, VMH, KEGG or MetaCyc, so a group may be only a fragment of its pathway.

reaction | equation | compartment | EC | gene rule | PMID
ferricytochrome b5 transport | ferricytochrome b5 [cytosol] ⇌ ferricytochrome b5 [mitochondrion] | several | - | - | -
ferricytochrome b5 transport | ferricytochrome b5 [cytosol] ⇌ ferricytochrome b5 [endoplasmic reticulum] | several | - | - | -
methylsterol monooxygenase (1.14.18.9) | 4alpha-methylzymosterol [endoplasmic reticulum] + 2 ferrocytochrome b5 [cytosol] + 2 H+ [endoplasmic reticulum] + dioxygen [endoplasmic reticulum] → 4alpha-hydroxymethyl-5alpha-cholesta-8,24-dien-3beta-ol [endoplasmic reticulum] + 2 ferricytochrome b5 [cytosol] + water [endoplasmic reticulum] | several | 1.14.18.9 | NP_010583.1 | -
methylsterol monooxygenase (1.14.18.9) | 4alpha-formyl-4beta-methyl-5alpha-cholesta-8,24-dien-3beta-ol [endoplasmic reticulum] + 2 ferrocytochrome b5 [cytosol] + H+ [endoplasmic reticulum] + dioxygen [endoplasmic reticulum] → 4beta-methylzymosterol-4alpha-carboxylate [endoplasmic reticulum] + 2 ferricytochrome b5 [cytosol] + water [endoplasmic reticulum] | several | 1.14.18.9 | NP_010583.1 | -
methylsterol monooxygenase (1.14.18.9) | 4alpha-hydroxymethyl-4beta-methyl-5alpha-cholesta-8,24-dien-3beta-ol [endoplasmic reticulum] + 2 ferrocytochrome b5 [cytosol] + 2 H+ [endoplasmic reticulum] + dioxygen [endoplasmic reticulum] → 4alpha-formyl-4beta-methyl-5alpha-cholesta-8,24-dien-3beta-ol [endoplasmic reticulum] + 2 ferricytochrome b5 [cytosol] + 2 water [endoplasmic reticulum] | several | 1.14.18.9 | NP_010583.1 | -
dioxygen transport | dioxygen [cytosol] ⇌ dioxygen [peroxisome] | several | - | - | -
5-oxo-L-prolinate export | 5-oxo-L-prolinate [cytosol] ⇌ 5-oxo-L-prolinate [extracellular] | several | - | - | -
L-ornithinium(1+) export | H+ [extracellular] + L-ornithinium(1+) [extracellular] ⇌ H+ [cytosol] + L-ornithinium(1+) [cytosol] | several | - | - | -
Phenylacetaldehyde export | phenylacetaldehyde [cytosol] ⇌ phenylacetaldehyde [extracellular] | several | - | - | -
phenylacetate export | H+ [cytosol] + phenylacetate [cytosol] ⇌ H+ [extracellular] + phenylacetate [extracellular] | several | - | - | -
2-phenylacetamide export | 2-phenylacetamide [extracellular] ⇌ 2-phenylacetamide [cytosol] | several | - | - | -
phosphatidate(2-) transport | phosphatidate [cytosol] ⇌ phosphatidate [mitochondrion] | several | - | - | -
cellobiose transport | cellobiose [extracellular] ⇌ cellobiose [cytosol] | several | - | - | -
tetrahydropteroyltri-L-glutamate(4-) transport | tetrahydropteroyltri-L-glutamate(4-) [cytosol] ⇌ tetrahydropteroyltri-L-glutamate(4-) [extracellular] | several | - | - | -
all-trans-pentaprenyl diphosphate(3-) transport | all-trans-pentaprenyl diphosphate(3-) [cytosol] ⇌ all-trans-pentaprenyl diphosphate(3-) [mitochondrion] | several | - | - | -
phosphonatoenolpyruvate export | H+ [extracellular] + phosphonatoenolpyruvate [extracellular] ⇌ H+ [cytosol] + phosphonatoenolpyruvate [cytosol] | several | - | - | -
phosphatidylethanolamine zwitterion transport | phosphatidylethanolamine zwitterion [cytosol] ⇌ phosphatidylethanolamine zwitterion [mitochondrion] | several | - | - | -
L-phenylalanine zwitterion export | H+ [extracellular] + L-phenylalanine zwitterion [extracellular] ⇌ H+ [cytosol] + L-phenylalanine zwitterion [cytosol] | several | - | - | -
keto-phenylpyruvate export | H+ [extracellular] + keto-phenylpyruvate [extracellular] ⇌ H+ [cytosol] + keto-phenylpyruvate [cytosol] | several | - | - | -
keto-phenylpyruvate transport | keto-phenylpyruvate [cytosol] → keto-phenylpyruvate [mitochondrion] | several | - | - | -
hydrogenphosphate export | H+ [extracellular] + hydrogenphosphate [extracellular] ⇌ H+ [cytosol] + hydrogenphosphate [cytosol] | several | - | - | -
hydrogenphosphate transport | H+ [cytosol] + hydrogenphosphate [cytosol] ⇌ H+ [mitochondrion] + hydrogenphosphate [mitochondrion] | several | - | - | -
hydrogenphosphate transport | H+ [cytosol] + hydrogenphosphate [cytosol] ⇌ H+ [endoplasmic reticulum] + hydrogenphosphate [endoplasmic reticulum] | several | - | - | -
protoporphyrinogen(2-) transport | protoporphyrinogen(2-) [cytosol] ⇌ protoporphyrinogen(2-) [mitochondrion] | several | - | - | -
L-proline zwitterion transport | L-proline zwitterion [cytosol] + H+ [cytosol] ⇌ L-proline zwitterion [mitochondrion] + H+ [mitochondrion] | several | - | - | -
3-sn-phosphatidyl-L-serine(1-) transport | H+ [cytosol] + 3-sn-phosphatidyl-L-serine(1-) [cytosol] ⇌ H+ [mitochondrion] + 3-sn-phosphatidyl-L-serine(1-) [mitochondrion] | several | - | - | -
pyridoxaminium(1+) export | H+ [extracellular] + pyridoxaminium(1+) [extracellular] ⇌ H+ [cytosol] + pyridoxaminium(1+) [cytosol] | several | - | - | -
Pyridoxine export | H+ [extracellular] + pyridoxine [extracellular] ⇌ H+ [cytosol] + pyridoxine [cytosol] | several | - | - | -
Pyruvate export | H+ [cytosol] + pyruvate [cytosol] ⇌ H+ [extracellular] + pyruvate [extracellular] | several | - | - | -
NADPH(4-) transport | NADPH(4-) [cytosol] ⇌ NADPH(4-) [endoplasmic reticulum] | several | - | - | -
D-Ribose export | D-ribose [extracellular] ⇌ D-ribose [cytosol] | several | - | - | -
N-Ribosylnicotinamide export | N-ribosylnicotinamide [extracellular] ⇌ N-ribosylnicotinamide [cytosol] | several | - | - | -
Salicin export | salicin [extracellular] ⇌ salicin [cytosol] | several | - | - | -
D-sorbitol export | H+ [extracellular] + D-sorbitol [extracellular] ⇌ H+ [cytosol] + D-sorbitol [cytosol] | several | - | - | -
L-serine zwitterion export | H+ [extracellular] + L-serine zwitterion [extracellular] ⇌ H+ [cytosol] + L-serine zwitterion [cytosol] | several | - | - | -
Sulfate export | sulfate [extracellular] ⇌ sulfate [cytosol] | several | - | - | -
sulfate transport | sulfate [cytosol] ⇌ sulfate [peroxisome] | several | - | - | -
spermine export | H+ [cytosol] + spermine(4+) [extracellular] ⇌ H+ [extracellular] + spermine(4+) [cytosol] | several | - | - | -
Sucrose export | H+ [extracellular] + sucrose [extracellular] ⇌ H+ [cytosol] + sucrose [cytosol] | several | - | - | -
trans-dienelactone export | trans-dienelactone [extracellular] ⇌ trans-dienelactone [cytosol] | several | - | - | -
hydrogen export | H+ [cytosol] ⇌ H+ [extracellular] | several | - | - | -
hydrogen transport | H+ [nucleus] ⇌ H+ [cytosol] | several | - | - | -
hydrogen transport | H+ [cytosol] ⇌ H+ [endoplasmic reticulum] | several | - | - | -
hydrogen transport | H+ [cytosol] ⇌ H+ [peroxisome] | several | - | - | -
(6S)-5.6.7.8-tetrahydrofolate(2-) transport | (6S)-5,6,7,8-tetrahydrofolate [cytosol] ⇌ (6S)-5,6,7,8-tetrahydrofolate [mitochondrion] | several | - | - | -
thiamine(1+) export | thiamine(1+) [extracellular] ⇌ thiamine(1+) [cytosol] | several | - | - | -
L-threonine zwitterion export | H+ [extracellular] + L-threonine zwitterion [extracellular] ⇌ H+ [cytosol] + L-threonine zwitterion [cytosol] | several | - | - | -
L-threonine zwitterion transport | L-threonine zwitterion [cytosol] + H+ [cytosol] ⇌ L-threonine zwitterion [mitochondrion] + H+ [mitochondrion] | several | - | - | -
alpha.alpha-trehalose export | H+ [extracellular] + alpha,alpha-trehalose [extracellular] ⇌ H+ [cytosol] + alpha,alpha-trehalose [cytosol] | several | - | - | -
L-tryptophan zwitterion export | H+ [extracellular] + L-tryptophan zwitterion [extracellular] ⇌ H+ [cytosol] + L-tryptophan zwitterion [cytosol] | several | - | - | -
2-(4-hydroxyphenyl)ethanol export | 2-(4-hydroxyphenyl)ethanol [cytosol] ⇌ 2-(4-hydroxyphenyl)ethanol [extracellular] | several | - | - | -
L-tyrosine zwitterion export | H+ [extracellular] + L-tyrosine zwitterion [extracellular] ⇌ H+ [cytosol] + L-tyrosine zwitterion [cytosol] | several | - | - | -
UMP(2-) export | H+ [extracellular] + UMP(2-) [extracellular] ⇌ H+ [cytosol] + UMP(2-) [cytosol] | several | - | - | -
UTP(4-) transport | 2 H+ [cytosol] + UMP(2-) [mitochondrion] + UTP(4-) [cytosol] ⇌ 2 H+ [mitochondrion] + UMP(2-) [cytosol] + UTP(4-) [mitochondrion] | several | - | - | -
UMP(2-) transport | UMP(2-) [endoplasmic reticulum] ⇌ UMP(2-) [cytosol] | several | - | - | -
Uracil export | H+ [extracellular] + Uracil [extracellular] ⇌ H+ [cytosol] + uracil [cytosol] | several | - | - | -
Uridine export | H+ [extracellular] + uridine [extracellular] ⇌ H+ [cytosol] + uridine [cytosol] | several | - | - | -
L-valine zwitterion transport | L-valine zwitterion [cytosol] + H+ [cytosol] ⇌ L-valine zwitterion [mitochondrion] + H+ [mitochondrion] | several | - | - | -
vanillate export | vanillate [extracellular] ⇌ vanillate [cytosol] | several | - | - | -
vanillate transport | vanillate [cytosol] ⇌ vanillate [mitochondrion] | several | - | - | -
D-Xylose export | D-xylose [extracellular] ⇌ D-xylose [cytosol] | several | - | - | -
Xylitol export | xylitol [extracellular] ⇌ xylitol [cytosol] | several | - | - | -
D-Xylulose export | D-xylulose [extracellular] ⇌ D-xylulose [cytosol] | several | - | - | -
zymosterol transport | zymosterol [lipid particle] ⇌ zymosterol [cytosol] | several | - | - | -
2-Deoxy-D-ribose 5-phosphate export | 2-deoxy-D-ribose 5-phosphate [cytosol] ⇌ 2-deoxy-D-ribose 5-phosphate [extracellular] | several | - | - | -
(S)-malate export | (S)-malate [cytosol] ⇌ (S)-malate [extracellular] | several | - | - | -
2-phosphonato-D-glycerate(3-) export | 2-phosphonato-D-glycerate(3-) [cytosol] ⇌ 2-phosphonato-D-glycerate(3-) [extracellular] | several | - | - | -
6-phosphonatooxy-D-gluconate export | 6-phosphonatooxy-D-gluconate [cytosol] ⇌ 6-phosphonatooxy-D-gluconate [extracellular] | several | - | - | -
alpha-D-glucosamine 6-phosphate export | alpha-D-glucosamine 6-phosphate [cytosol] ⇌ alpha-D-glucosamine 6-phosphate [extracellular] | several | - | - | -
carbamoyl phosphate(2-) export | carbamoyl phosphate(2-) [cytosol] ⇌ carbamoyl phosphate(2-) [extracellular] | several | - | - | -
choline phosphate(1-) export | choline phosphate(1-) [cytosol] ⇌ choline phosphate(1-) [extracellular] | several | - | - | -
alpha-D-glucose 1-phosphate(2-) export | alpha-D-glucose 1-phosphate(2-) [cytosol] ⇌ alpha-D-glucose 1-phosphate(2-) [extracellular] | several | - | - | -
alpha-D-mannose 6-phosphate(2-) export | alpha-D-mannose 6-phosphate(2-) [cytosol] ⇌ alpha-D-mannose 6-phosphate(2-) [extracellular] | several | - | - | -
diphosphate(3-) transport | diphosphate(3-) [peroxisome] ⇌ diphosphate(3-) [cytosol] | several | - | - | -
diphosphate(3-) transport | diphosphate(3-) [cytosol] ⇌ diphosphate(3-) [nucleus] | several | - | - | -
hexadecanal export | hexadecanal [cytosol] ⇌ hexadecanal [extracellular] | several | - | - | -
14-demethyllanosterol transport | 14-demethyllanosterol [endoplasmic reticulum] ⇌ 14-demethyllanosterol [cytosol] | several | - | - | -
14-demethyllanosterol export | 14-demethyllanosterol [cytosol] ⇌ 14-demethyllanosterol [extracellular] | several | - | - | -
N-acetyl-L-glutamate(2-) transport | N-acetyl-L-glutamate(2-) [mitochondrion] → N-acetyl-L-glutamate(2-) [cytosol] | several | - | - | -
N-acetyl-L-glutamate(2-) export | N-acetyl-L-glutamate(2-) [cytosol] → N-acetyl-L-glutamate(2-) [extracellular] | several | - | - | -
4-Coumarate export | trans-4-coumarate(1-) [cytosol] ⇌ trans-4-coumarate(1-) [extracellular] | several | - | - | -
cholesterol ester transport | cholesterol ester [lipid particle] ⇌ cholesterol ester [cytosol] | several | - | - | -
Cholesterol ester export | cholesterol ester [cytosol] ⇌ cholesterol ester [extracellular] | several | - | - | -
cholesterol transport | cholesterol [lipid particle] ⇌ cholesterol [cytosol] | several | - | - | -
Cholesterol export | cholesterol [cytosol] ⇌ cholesterol [extracellular] | several | - | - | -
Cholesterol transport | cholesterol [cytosol] ⇌ cholesterol [endoplasmic reticulum] | several | - | - | -
L-threonylcarbamoyl adenylate export | L-threonylcarbamoyl adenylate [cytosol] ⇌ L-threonylcarbamoyl adenylate [extracellular] | several | - | - | -
chloride export | chloride [cytosol] ⇌ chloride [extracellular] | several | - | - | -
D-glutamate export | D-glutamate [cytosol] ⇌ D-glutamate [extracellular] | several | - | - | -
L-cysteinylglycine export | L-cysteinylglycine [cytosol] ⇌ L-cysteinylglycine [extracellular] | several | - | - | -
2,4-dinitrophenyl-S-glutathione export | 2,4-dinitrophenyl-S-glutathione [cytosol] ⇌ 2,4-dinitrophenyl-S-glutathione [extracellular] | several | - | - | -
L-methionine (R)-S-oxide export | L-methionine (R)-S-oxide [cytosol] ⇌ L-methionine (R)-S-oxide [extracellular] | several | - | - | -
dehydro-D-arabinono-1,4-lactone export | dehydro-D-arabinono-1,4-lactone [cytosol] ⇌ dehydro-D-arabinono-1,4-lactone [extracellular] | several | - | - | -
propane-1,3-diamine export | propane-1,3-diamine [cytosol] ⇌ propane-1,3-diamine [extracellular] | several | - | - | -
benzyl acetate export | benzyl acetate [cytosol] ⇌ benzyl acetate [extracellular] | several | - | - | -
trimethylamine N-oxide export | trimethylamine N-oxide [cytosol] ⇌ trimethylamine N-oxide [extracellular] | several | - | - | -
cyclic pyranopterin phosphate export | cyclic pyranopterin phosphate [cytosol] ⇌ cyclic pyranopterin phosphate [extracellular] | several | - | - | -
sym-homospermidine export | sym-homospermidine [cytosol] ⇌ sym-homospermidine [extracellular] | several | - | - | -
(S)-2-succinylamino-6-oxoheptanedioate export | (S)-2-succinylamino-6-oxoheptanedioate [cytosol] ⇌ (S)-2-succinylamino-6-oxoheptanedioate [extracellular] | several | - | - | -
Mn(3+) export | Mn(3+) [cytosol] ⇌ Mn(3+) [extracellular] | several | - | - | -
D-phenylalanine export | D-phenylalanine [cytosol] ⇌ D-phenylalanine [extracellular] | several | - | - | -
cyanamide export | cyanamide [cytosol] ⇌ cyanamide [extracellular] | several | - | - | -
prenyl-FMNH2 export | prenyl-FMNH2 [cytosol] ⇌ prenyl-FMNH2 [extracellular] | several | - | - | -
2-phosphoglycolate export | 2-phosphoglycolate [cytosol] ⇌ 2-phosphoglycolate [extracellular] | several | - | - | -
2-iminopropanoate export | 2-iminopropanoate [cytosol] ⇌ 2-iminopropanoate [extracellular] | several | - | - | -
D-tagatofuranose 1,6-bisphosphate export | D-tagatofuranose 1,6-bisphosphate [cytosol] ⇌ D-tagatofuranose 1,6-bisphosphate [extracellular] | several | - | - | -
all-trans-retinol export | all-trans-retinol [cytosol] ⇌ all-trans-retinol [extracellular] | several | - | - | -
D-arabinose 5-phosphate export | D-arabinose 5-phosphate [cytosol] ⇌ D-arabinose 5-phosphate [extracellular] | several | - | - | -
4-nitrophenyl phosphate export | 4-nitrophenyl phosphate [cytosol] ⇌ 4-nitrophenyl phosphate [extracellular] | several | - | - | -
2-iminobutanoate export | 2-iminobutanoate [cytosol] ⇌ 2-iminobutanoate [extracellular] | several | - | - | -
superoxide export | superoxide [cytosol] ⇌ superoxide [extracellular] | several | - | - | -
5-methyltetrahydropteroyltri-L-glutamate(4-) export | 5-methyltetrahydropteroyltri-L-glutamate(4-) [cytosol] ⇌ 5-methyltetrahydropteroyltri-L-glutamate(4-) [extracellular] | several | - | - | -
D-sorbitol 6-phosphate export | D-sorbitol 6-phosphate [cytosol] ⇌ D-sorbitol 6-phosphate [extracellular] | several | - | - | -
2-oxoglutaramate export | 2-oxoglutaramate [cytosol] ⇌ 2-oxoglutaramate [extracellular] | several | - | - | -
5-dehydro-4-deoxy-D-glucarate export | 5-dehydro-4-deoxy-D-glucarate [cytosol] ⇌ 5-dehydro-4-deoxy-D-glucarate [extracellular] | several | - | - | -
N-(4-oxoglutaryl)-L-cysteinylglycine export | N-(4-oxoglutaryl)-L-cysteinylglycine [cytosol] ⇌ N-(4-oxoglutaryl)-L-cysteinylglycine [extracellular] | several | - | - | -
1-chloro-2,4-dinitrobenzene export | 1-chloro-2,4-dinitrobenzene [cytosol] ⇌ 1-chloro-2,4-dinitrobenzene [extracellular] | several | - | - | -
(1R,2R)-1,2-dihydrobenzene-1,2-diol export | (1R,2R)-1,2-dihydrobenzene-1,2-diol [cytosol] ⇌ (1R,2R)-1,2-dihydrobenzene-1,2-diol [extracellular] | several | - | - | -
molybdopterin export | molybdopterin [cytosol] ⇌ molybdopterin [extracellular] | several | - | - | -
2-oxo-3-sulfanylpropanoate export | 2-oxo-3-sulfanylpropanoate [cytosol] ⇌ 2-oxo-3-sulfanylpropanoate [extracellular] | several | - | - | -
(3S)-3-hydroxy-L-aspartate export | (3S)-3-hydroxy-L-aspartate [cytosol] ⇌ (3S)-3-hydroxy-L-aspartate [extracellular] | several | - | - | -
4-hydroxybutanoate export | 4-hydroxybutanoate [cytosol] ⇌ 4-hydroxybutanoate [extracellular] | several | - | - | -
(S)-3-hydroxybutyrate export | (S)-3-hydroxybutyrate [cytosol] ⇌ (S)-3-hydroxybutyrate [extracellular] | several | - | - | -
phosphoethanolamine export | O-phosphonatoethanaminium(1-) [cytosol] ⇌ O-phosphonatoethanaminium(1-) [extracellular] | several | - | - | -
dimethylallyl phosphate export | dimethylallyl phosphate [cytosol] ⇌ dimethylallyl phosphate [extracellular] | several | - | - | -
N-succinyl-(2S,6S)-2,6-diaminoheptanedioate export | N-succinyl-(2S,6S)-2,6-diaminoheptanedioate [cytosol] ⇌ N-succinyl-(2S,6S)-2,6-diaminoheptanedioate [extracellular] | several | - | - | -
2-oxosuccinamate export | 2-oxosuccinamate [cytosol] ⇌ 2-oxosuccinamate [extracellular] | several | - | - | -
Mn(2+) export | Mn(2+) [cytosol] ⇌ Mn(2+) [extracellular] | several | - | - | -
aldehydo-D-galactose 6-phosphate export | aldehydo-D-galactose 6-phosphate [cytosol] ⇌ aldehydo-D-galactose 6-phosphate [extracellular] | several | - | - | -
all-trans-nonaprenyl diphosphate export | all-trans-nonaprenyl diphosphate [cytosol] ⇌ all-trans-nonaprenyl diphosphate [extracellular] | several | - | - | -
hexadecenal export | hexadecenal [cytosol] ⇌ hexadecenal [extracellular] | several | - | - | -
trans-aconitate(3-) export | trans-aconitate(3-) [cytosol] ⇌ trans-aconitate(3-) [extracellular] | several | - | - | -
L-gamma-glutamyl phosphate(2-) export | L-gamma-glutamyl phosphate(2-) [cytosol] ⇌ L-gamma-glutamyl phosphate(2-) [extracellular] | several | - | - | -
FAD(3-) export | FAD(3-) [cytosol] ⇌ FAD(3-) [extracellular] | several | - | - | -
all-trans-octaprenyl diphosphate(3-) export | all-trans-octaprenyl diphosphate(3-) [cytosol] ⇌ all-trans-octaprenyl diphosphate(3-) [extracellular] | several | - | - | -
3-sulfinopyruvate export | 3-sulfinopyruvate [cytosol] ⇌ 3-sulfinopyruvate [extracellular] | several | - | - | -
1D-myo-inositol 1,4-bisphosphate(4-) export | 1D-myo-inositol 1,4-bisphosphate(4-) [cytosol] ⇌ 1D-myo-inositol 1,4-bisphosphate(4-) [extracellular] | several | - | - | -
1-phosphatidyl-1D-myo-inositol 3,4,5-trisphosphate export | 1-phosphatidyl-1D-myo-inositol 3,4,5-trisphosphate [cytosol] ⇌ 1-phosphatidyl-1D-myo-inositol 3,4,5-trisphosphate [extracellular] | several | - | - | -
3-hydroxy-N(6),N(6),N(6)-trimethyl-L-lysine zwitterion export | 3-hydroxy-N(6),N(6),N(6)-trimethyl-L-lysine zwitterion [cytosol] ⇌ 3-hydroxy-N(6),N(6),N(6)-trimethyl-L-lysine zwitterion [extracellular] | several | - | - | -
carbon monoxide export | carbon monoxide [cytosol] ⇌ carbon monoxide [extracellular] | several | - | - | -
ND | butanal [cytosol] ⇌ butanal [extracellular] | several | - | - | -
ND | octanal [cytosol] ⇌ octanal [extracellular] | several | - | - | -
transport of acetate | acetate [mitochondrion] ⇌ acetate [cytosol] | several | - | - | -
Acetate export | acetate [cytosol] ⇌ acetate [extracellular] | several | - | - | -
acetate transport | acetate [cytosol] ⇌ acetate [nucleus] | several | - | - | -
ethylnitronate export | ethylnitronate [cytosol] ⇌ ethylnitronate [extracellular] | several | - | - | -
ergosteryl 3-beta-D-glucoside export | ergosteryl 3-beta-D-glucoside [cytosol] ⇌ ergosteryl 3-beta-D-glucoside [extracellular] | several | - | - | -
carnosine export | carnosine [cytosol] ⇌ carnosine [extracellular] | several | - | - | -
ethyl (2S)-lactate export | ethyl (2S)-lactate [cytosol] ⇌ ethyl (2S)-lactate [extracellular] | several | - | - | -
ethyl (2R)-lactate export | ethyl (2R)-lactate [cytosol] ⇌ ethyl (2R)-lactate [extracellular] | several | - | - | -
diethyl succinate export | diethyl succinate [cytosol] ⇌ diethyl succinate [extracellular] | several | - | - | -
monoethyl succinate export | monoethyl succinate [cytosol] ⇌ monoethyl succinate [extracellular] | several | - | - | -
ethyl benzoate export | ethyl benzoate [cytosol] ⇌ ethyl benzoate [extracellular] | several | - | - | -
ethyl pyruvate export | ethyl pyruvate [cytosol] ⇌ ethyl pyruvate [extracellular] | several | - | - | -
N-acetyl-D-phenylalanine export | N-acetyl-D-phenylalanine [cytosol] ⇌ N-acetyl-D-phenylalanine [extracellular] | several | - | - | -
anserine export | anserine [cytosol] ⇌ anserine [extracellular] | several | - | - | -
4-nitrophenol export | 4-nitrophenol [cytosol] ⇌ 4-nitrophenol [extracellular] | several | - | - | -
cardiolipin SLIME rxn | cardiolipin(2-) [mitochondrion] → 1.3519 cardiolipin backbone [cytosol] + 1.02169 chain [cytosol] | several | - | - | -
Decenoyl-CoA trasnport | 3Z-decenoic acid [peroxisome] ⇌ 3Z-decenoic acid [cytosol] | several | - | NP_010931.3 or NP_012257.1 or NP_013974.1 or NP_014962.3 or NP_014724.1 or NP_013015.1 | -
(3E)-dodecenoyl-CoA trasnport | (E)-3-dodecenoic acid [peroxisome] ⇌ (E)-3-dodecenoic acid [cytosol] | several | - | NP_010931.3 or NP_012257.1 or NP_013974.1 or NP_014962.3 or NP_014724.1 or NP_013015.1 | -
palmitate transport | palmitate [cytosol] ⇌ palmitate [endoplasmic reticulum] | several | - | - | -
3-dehydrosphinganinium(1+) transport | 3-dehydrosphinganinium(1+) [cytosol] ⇌ 3-dehydrosphinganinium(1+) [endoplasmic reticulum] | several | - | - | -
UDP-D-glucose(2-) transport | UDP-D-glucose(2-) [cytosol] ⇌ UDP-D-glucose(2-) [endoplasmic reticulum] | several | - | - | -
GDP-alpha-D-mannose(2-) transport | GDP-alpha-D-mannose(2-) [cytosol] ⇌ GDP-alpha-D-mannose(2-) [endoplasmic reticulum] | several | - | - | -
sn-glycerol 3-phosphate(2-) transport | sn-glycerol 3-phosphate(2-) [cytosol] ⇌ sn-glycerol 3-phosphate(2-) [endoplasmic reticulum] | several | - | - | -
1-chloro-2,4-dinitrobenzene transport | 1-chloro-2,4-dinitrobenzene [cytosol] ⇌ 1-chloro-2,4-dinitrobenzene [peroxisome] | several | - | - | -
N-acetyl-D-glucosamine transport | N-acetyl-D-glucosamine [cytosol] ⇌ N-acetyl-D-glucosamine [lipid particle] | several | - | - | -
sulfite transport | sulfite [cytosol] ⇌ sulfite [peroxisome] | several | - | - | -
retinal transport | All-trans-Retinal [cytosol] ⇌ All-trans-Retinal [peroxisome] | several | - | - | -
all-trans-retinol transport | all-trans-retinol [cytosol] ⇌ all-trans-retinol [peroxisome] | several | - | - | -
ferrocytochrome b5 transport | ferrocytochrome b5 [cytosol] ⇌ ferrocytochrome b5 [mitochondrion] | several | - | - | -
ferrocytochrome b5 transport | ferrocytochrome b5 [cytosol] ⇌ ferrocytochrome b5 [endoplasmic reticulum] | several | - | - | -
tridecanoyl-CoA transport | tridecanoyl-CoA [cytosol] ⇌ tridecanoyl-CoA [endoplasmic reticulum] | several | - | - | -
tridecanoate transport | tridecanoate [cytosol] ⇌ tridecanoate [endoplasmic reticulum] | several | - | - | -
1D-myo-Inositol 1,3,4,5,6-pentakisphosphate transport | 1D-myo-Inositol 1,3,4,5,6-pentakisphosphate [cytosol] ⇌ 1D-myo-Inositol 1,3,4,5,6-pentakisphosphate [nucleus] | several | - | - | -
1,5-bisdiphosphoinositol-1D-myo-inositol (1,2,3,6)tetrakisphosphate(14-) transport | 1,5-bisdiphosphoinositol-1D-myo-inositol (1,2,3,6)tetrakisphosphate(14-) [cytosol] ⇌ 1,5-bisdiphosphoinositol-1D-myo-inositol (1,2,3,6)tetrakisphosphate(14-) [nucleus] | several | - | - | -
5,6-bisdiphosphoinositol-1D-myoinositol (1,2,3,4)tetrakisphosphate(14-) transport | 5,6-bisdiphosphoinositol-1D-myoinositol (1,2,3,4)tetrakisphosphate(14-) [cytosol] ⇌ 5,6-bisdiphosphoinositol-1D-myoinositol (1,2,3,4)tetrakisphosphate(14-) [nucleus] | several | - | - | -
L-kynurenine transport | L-kynurenine [cytosol] ⇌ L-kynurenine [mitochondrion] | several | - | - | -
3-hydroxy-L-kynurenine transport | 3-hydroxy-L-kynurenine [cytosol] ⇌ 3-hydroxy-L-kynurenine [mitochondrion] | several | - | - | -
(4-hydroxyphenyl)acetaldehyde transport | (4-hydroxyphenyl)acetaldehyde [cytosol] ⇌ (4-hydroxyphenyl)acetaldehyde [mitochondrion] | several | - | - | -
(4-hydroxyphenyl)acetate transport | (4-hydroxyphenyl)acetate [cytosol] ⇌ (4-hydroxyphenyl)acetate [mitochondrion] | several | - | - | -
phenylacetaldehyde transport | phenylacetaldehyde [cytosol] ⇌ phenylacetaldehyde [mitochondrion] | several | - | - | -
phenylacetate transport | phenylacetate [cytosol] ⇌ phenylacetate [mitochondrion] | several | - | - | -
CDP-choline(1-) transport | CDP-choline(1-) [cytosol] ⇌ CDP-choline(1-) [nucleus] | several | - | - | -
L-gamma-glutamyl phosphate(2-) transport | L-gamma-glutamyl phosphate(2-) [cytosol] ⇌ L-gamma-glutamyl phosphate(2-) [mitochondrion] | several | - | - | -
L-saccharopinate transport | L-saccharopinate [cytosol] ⇌ L-saccharopinate [peroxisome] | several | - | - | -
L-cysteine zwitterion transport | L-cysteine zwitterion [cytosol] + H+ [cytosol] ⇌ L-cysteine zwitterion [mitochondrion] + H+ [mitochondrion] | several | - | - | -
3-sulfinopyruvate transport | 3-sulfinopyruvate [cytosol] ⇌ 3-sulfinopyruvate [mitochondrion] | several | - | - | -
L-phenylalanine zwitterion transport | L-phenylalanine zwitterion [mitochondrion] + H+ [mitochondrion] → L-phenylalanine zwitterion [cytosol] + H+ [cytosol] | several | - | - | -
3-(4-hydroxyphenyl)pyruvate export | 3-(4-hydroxyphenyl)pyruvate [cytosol] ⇌ 3-(4-hydroxyphenyl)pyruvate [extracellular] | several | - | - | -
superoxide transport | superoxide [cytosol] ⇌ superoxide [mitochondrion] | several | - | - | -
Sulfur-carrier protein transport | Sulfur-carrier protein [cytosol] ⇌ Sulfur-carrier protein [mitochondrion] | several | - | - | -
[Enzyme]-S-sulfanylcysteine transport | [Enzyme]-S-sulfanylcysteine [cytosol] ⇌ [Enzyme]-S-sulfanylcysteine [mitochondrion] | several | - | - | -
L-aspartate transport | L-aspartate [mitochondrion] + H+ [mitochondrion] → L-aspartate [cytosol] + H+ [cytosol] | several | - | - | -
ceramide-1 (C26) transport | ceramide A (C26) [cytosol] ⇌ ceramide A (C26) [endoplasmic reticulum] | several | - | - | -
phytosphingosine(1+) transport | phytosphingosine(1+) [cytosol] ⇌ phytosphingosine(1+) [endoplasmic reticulum] | several | - | - | -
hexadecanoate transport | (9Z)-hexadecenoate [cytosol] ⇌ (9Z)-hexadecenoate [endoplasmic reticulum] | several | - | - | -
(9Z,12Z,15Z)-alpha-linolenate transport | (9Z,12Z,15Z)-alpha-linolenate [cytosol] ⇌ (9Z,12Z,15Z)-alpha-linolenate [endoplasmic reticulum] | several | - | - | -
UDP-N-acetyl-alpha-D-glucosamine(2-) transport | UDP-N-acetyl-alpha-D-glucosamine(2-) [endoplasmic reticulum] ⇌ UDP-N-acetyl-alpha-D-glucosamine(2-) [cytosol] | several | - | - | -
beta-D-glucose transport | beta-D-glucose [endoplasmic reticulum] ⇌ beta-D-glucose [cytosol] | several | - | - | -
beta-D-glucose export | beta-D-glucose [cytosol] ⇌ beta-D-glucose [extracellular] | several | - | - | -
CTP(4-) transport | CTP(4-) [endoplasmic reticulum] ⇌ CTP(4-) [cytosol] | several | - | - | -
CMP(2-) transport | CMP(2-) [mitochondrion] + CTP(4-) [cytosol] + 2 H+ [cytosol] → CMP(2-) [cytosol] + CTP(4-) [mitochondrion] + 2 H+ [mitochondrion] | several | - | - | -
CTP(4-) transport | CTP(4-) [cytosol] ⇌ CTP(4-) [nucleus] | several | - | - | -
CDP(3-) transport | CDP(3-) [endoplasmic reticulum] ⇌ CDP(3-) [cytosol] | several | - | - | -
UDP(3-) transport | UDP(3-) [cytosol] ⇌ UDP(3-) [endoplasmic reticulum] | several | - | - | -
GDP(3-) transport | GDP(3-) [cytosol] ⇌ GDP(3-) [endoplasmic reticulum] | several | - | - | -
GDP(3-) export | GDP(3-) [cytosol] ⇌ GDP(3-) [extracellular] | several | - | - | -
(1->4)-beta-D-mannan transport | Mannan [cytosol] ⇌ Mannan [endoplasmic reticulum] | several | - | - | -
phosphatidate(2-) transport | phosphatidate [cytosol] ⇌ phosphatidate [endoplasmic reticulum] | several | - | - | -
1-phosphatidyl-1D-myo-inositol 3-phosphate(3-) transport | 1-phosphatidyl-1D-myo-inositol 3-phosphate(3-) [cytosol] ⇌ 1-phosphatidyl-1D-myo-inositol 3-phosphate(3-) [endoplasmic reticulum] | several | - | - | -
2,4-dinitrophenyl-S-glutathione | 2,4-dinitrophenyl-S-glutathione [cytosol] ⇌ 2,4-dinitrophenyl-S-glutathione [peroxisome] | several | - | - | -
chloride transport | chloride [cytosol] ⇌ chloride [peroxisome] | several | - | - | -
L-alanine zwitterion transport | L-alanine zwitterion [cytosol] ⇌ L-alanine zwitterion [peroxisome] | several | - | - | -
ATP(4-) transport | ATP(4-) [cytosol] ⇌ ATP(4-) [nucleus] | several | - | - | -
NMN(-) transport | NMN(-) [cytosol] ⇌ NMN(-) [nucleus] | several | - | - | -
choline phosphate(1-) transport | choline phosphate(1-) [cytosol] ⇌ choline phosphate(1-) [nucleus] | several | - | - | -
N(6)-acetyl-L-lysine transport | N(6)-acetyl-L-lysine [cytosol] ⇌ N(6)-acetyl-L-lysine [nucleus] | several | - | - | -